iDC1458 (SBGlab/introduccion_a_FLYCOP): Transport Inner Membrane (part 2 of 2)
Organism: an organism or community that the file does not name
298 reactions and 222 genes.

- H+ [periplasm] + 3 3 hydroxy phenyl propionate [periplasm] ⇌ H+ [cytosol] + 3 3 hydroxy phenyl propionate [cytosol]. 3 3 hydroxyphenyl propionate transport via proton symport reversible periplasm, encoded by ECW_m0431.
- Hypoxanthine [periplasm] ⇌ Hypoxanthine [cytosol]. Hypoxanthine transport periplasm, no gene assigned.
- H+ [periplasm] + L_Idonate [periplasm] ⇌ H+ [cytosol] + L_Idonate [cytosol]. L idonate transport via proton symport reversible periplasm (EC 3.6.3), encoded by ECW_m4625.
- H2O [cytosol] + ATP [cytosol] + L_Isoleucine [periplasm] → H+ [cytosol] + ADP [cytosol] + Phosphate [cytosol] + L_Isoleucine [cytosol]. L isoleucine transport via ABC system periplasm, encoded by ECW_m3713 and ECW_m3714 and ECW_m3716 and ECW_m3721 and ECW_m3715.
- H+ [periplasm] + L_Isoleucine [periplasm] ⇌ H+ [cytosol] + L_Isoleucine [cytosol]. L isoleucine reversible transport via proton symport periplasm, encoded by ECW_m0470.
- Sodium [periplasm] + myo_Inositol [periplasm] → Sodium [cytosol] + myo_Inositol [cytosol]. Namyo inositol symporter periplasm, encoded by ECW_m3979.
- H+ [periplasm] + Inosine [periplasm] → H+ [cytosol] + Inosine [cytosol]. inosine transport in via proton symport periplasm, encoded by ECW_m3222.
- H2O [cytosol] + ATP [cytosol] + Isethionic_acid [periplasm] → H+ [cytosol] + ADP [cytosol] + Phosphate [cytosol] + Isethionic_acid [cytosol]. isethionate transport via ABC system periplasm, encoded by (ECW_m0439 and ECW_m0440 and ECW_m0441) or (ECW_m1046 and ECW_m1043 and ECW_m1044).
- H2O [cytosol] + ATP [cytosol] + KDO 2 lipid IV A [cytosol] → H+ [cytosol] + ADP [cytosol] + Phosphate [cytosol] + KDO 2 lipid IV A [periplasm]. KDO 2 lipid IV A transport via ABC system periplasm, encoded by ECW_m1024.
- H+ [periplasm] + L_Lactate [periplasm] ⇌ H+ [cytosol] + L_Lactate [cytosol]. L lactate reversible transport via proton symport periplasm, encoded by ECW_m3882 or ECW_m3240.
- H2O [cytosol] + ATP [cytosol] + L_Leucine [periplasm] → H+ [cytosol] + ADP [cytosol] + Phosphate [cytosol] + L_Leucine [cytosol]. L leucine transport via ABC system periplasm, encoded by (ECW_m3713 and ECW_m3714 and ECW_m3716 and ECW_m3721 and ECW_m3715) or (ECW_m3713 and ECW_m3714 and ECW_m3716 and ECW_m3717 and ECW_m3715).
- H+ [periplasm] + L_Leucine [periplasm] ⇌ H+ [cytosol] + L_Leucine [cytosol]. L leucine reversible transport via proton symport periplasm, encoded by ECW_m0470.
- H+ [periplasm] + L_Lyxose [periplasm] → H+ [cytosol] + L_Lyxose [cytosol]. L Lyxose transport via proton symport periplasm, encoded by ECW_m4216.
- 2 H+ [periplasm] + D_Malate [periplasm] → 2 H+ [cytosol] + D_Malate [cytosol]. D Malate transport via proton symport 2 H periplasm, encoded by ECW_m3791.
- 2 H+ [periplasm] + L_Malate [periplasm] → 2 H+ [cytosol] + L_Malate [cytosol]. Malate transport via proton symport 2 H periplasm, encoded by ECW_m3791.
- 3 H+ [periplasm] + L_Malate [periplasm] → 3 H+ [cytosol] + L_Malate [cytosol]. Malate transport via proton symport 3 H periplasm, encoded by ECW_m4483 or ECW_m4499.
- H2O [cytosol] + ATP [cytosol] + Maltose [periplasm] → H+ [cytosol] + ADP [cytosol] + Phosphate [cytosol] + Maltose [cytosol]. maltose transport via ABC system periplasm (EC 3.6.3.19), encoded by ECW_m4397 and ECW_m4396 and ECW_m4395 and ECW_m4399.
- H2O [cytosol] + ATP [cytosol] + Maltohexaose [periplasm] → H+ [cytosol] + ADP [cytosol] + Phosphate [cytosol] + Maltohexaose [cytosol]. maltohexaose transport via ABC system periplasm, encoded by ECW_m4397 and ECW_m4396 and ECW_m4395 and ECW_m4399.
- H2O [cytosol] + ATP [cytosol] + Maltopentaose [periplasm] → H+ [cytosol] + ADP [cytosol] + Phosphate [cytosol] + Maltopentaose [cytosol]. maltopentaose transport via ABC system periplasm, encoded by ECW_m4397 and ECW_m4396 and ECW_m4395 and ECW_m4399.
- Phosphoenolpyruvate [cytosol] + Maltose [periplasm] → Pyruvate [cytosol] + Maltose 6' phosphate [cytosol]. maltose transport via PEPPyr PTS periplasm, encoded by ECW_m2646 and ECW_m1787 and ECW_m2644 and ECW_m2645.
- H2O [cytosol] + ATP [cytosol] + Maltotriose [periplasm] → H+ [cytosol] + ADP [cytosol] + Phosphate [cytosol] + Maltotriose [cytosol]. Maltotriose transport via ABC system periplasm (EC 3.6.3), encoded by ECW_m4397 and ECW_m4396 and ECW_m4395 and ECW_m4399.
- H2O [cytosol] + ATP [cytosol] + Maltotetraose [periplasm] → H+ [cytosol] + ADP [cytosol] + Phosphate [cytosol] + Maltotetraose [cytosol]. maltotetraose transport via ABC system periplasm (EC 3.6.3), encoded by ECW_m4397 and ECW_m4396 and ECW_m4395 and ECW_m4399.
- 2 Phosphate [cytosol] + D Mannose 6 phosphate [periplasm] → 2 Phosphate [periplasm] + D Mannose 6 phosphate [cytosol]. Mannose 6 phosphate transport via phosphate antiport periplasm, encoded by ECW_m3964.
- Phosphoenolpyruvate [cytosol] + 2 alpha D Mannosyl D glycerate [periplasm] → Pyruvate [cytosol] + 2 alpha D Mannosyl 6 phosphate D glycerate [cytosol]. 2 O alpha mannosyl D glycerate transport via PEPPyr PTS periplasm, encoded by ECW_m0785 and ECW_m2644 and ECW_m2645.
- Phosphoenolpyruvate [cytosol] + D_Mannose [periplasm] → Pyruvate [cytosol] + D Mannose 6 phosphate [cytosol]. D mannose transport via PEPPyr PTS periplasm, encoded by ECW_m1987 and ECW_m1988 and ECW_m1989 and ECW_m2644 and ECW_m2645.
- H2O [cytosol] + ATP [cytosol] + L_Methionine [periplasm] → H+ [cytosol] + ADP [cytosol] + Phosphate [cytosol] + L_Methionine [cytosol]. L methionine transport via ABC system periplasm, encoded by ECW_m0195 and ECW_m0196 and ECW_m0194.
- H2O [cytosol] + ATP [cytosol] + D_Methionine [periplasm] → H+ [cytosol] + ADP [cytosol] + Phosphate [cytosol] + D_Methionine [cytosol]. D methionine transport via ABC system periplasm, encoded by ECW_m0195 and ECW_m0196 and ECW_m0194.
- H2O [cytosol] + ATP [cytosol] → H+ [cytosol] + ADP [cytosol] + Phosphate [cytosol] + L Methionine Sulfoxide [compartment S]. L methionine S oxide transport via ABC system periplasm, no gene assigned.
- H2O [cytosol] + ATP [cytosol] → H+ [cytosol] + ADP [cytosol] + Phosphate [cytosol] + L methionine R sulfoxide [compartment R]. L methionine R oxide transport via ABC system periplasm, no gene assigned.
- Phosphoenolpyruvate [cytosol] + D_Mannitol [periplasm] → Pyruvate [cytosol] + D Mannitol 1 phosphate [cytosol]. mannitol transport via PEPPyr PTS periplasm, encoded by ECW_m3875 and ECW_m2644 and ECW_m2645.
- H+ [periplasm] + Mn2+ [periplasm] → H+ [cytosol] + Mn2+ [cytosol]. manganese Mn2 transport in via proton symport periplasm, encoded by ECW_m2624.
- H2O [cytosol] + ATP [cytosol] + methanesulfonate [periplasm] → H+ [cytosol] + ADP [cytosol] + Phosphate [cytosol] + methanesulfonate [cytosol]. methanesulfonate transport via ABC system periplasm, encoded by ECW_m1046 and ECW_m1043 and ECW_m1044.
- Nicotinate [periplasm] → Nicotinate [cytosol]. Nicotinic acid uptake periplasm, no gene assigned.
- NMN [periplasm] → NMN [cytosol]. NMN permease periplasm, encoded by ECW_m0806.
- H2O [cytosol] + NMN [periplasm] → H+ [cytosol] + alpha D Ribose 5 phosphate [cytosol] + Nicotinamide [cytosol]. NMN transport via NMN glycohydrolase periplasm (EC 3.2.2.14), no gene assigned.
- 2 H+ [periplasm] + Orotate [periplasm] → 2 H+ [cytosol] + Orotate [cytosol]. Orotate transport via proton symport 2 H periplasm, encoded by ECW_m3791.
- H2O [cytosol] + ATP [cytosol] + 1 2 didodecanoyl sn glycerol 3 phosphate [cytosol] → H+ [cytosol] + ADP [cytosol] + Phosphate [cytosol] + 1 2 didodecanoyl sn glycerol 3 phosphate [periplasm]. phosphatidate transport via ABC system n C120 periplasm, encoded by ECW_m1024.
- H2O [cytosol] + ATP [cytosol] + 1 2 ditetradecanoyl sn glycerol 3 phosphate [cytosol] → H+ [cytosol] + ADP [cytosol] + Phosphate [cytosol] + 1 2 ditetradecanoyl sn glycerol 3 phosphate [periplasm]. phosphatidate transport via ABC system n C140 periplasm, encoded by ECW_m1024.
- H2O [cytosol] + ATP [cytosol] + 1 2 ditetradec 7 enoyl sn glycerol 3 phosphate [cytosol] → H+ [cytosol] + ADP [cytosol] + Phosphate [cytosol] + 1 2 ditetradec 7 enoyl sn glycerol 3 phosphate [periplasm]. phosphatidate transport via ABC system n C141 periplasm, encoded by ECW_m1024.
- H2O [cytosol] + ATP [cytosol] + 1 2 dihexadecanoyl sn glycerol 3 phosphate [cytosol] → H+ [cytosol] + ADP [cytosol] + Phosphate [cytosol] + 1 2 dihexadecanoyl sn glycerol 3 phosphate [periplasm]. phosphatidate transport via ABC system n C160 periplasm, encoded by ECW_m1024.
- H2O [cytosol] + ATP [cytosol] + 1 2 dihexadec 9 enoyl sn glycerol 3 phosphate [cytosol] → H+ [cytosol] + ADP [cytosol] + Phosphate [cytosol] + 1 2 dihexadec 9 enoyl sn glycerol 3 phosphate [periplasm]. phosphatidate transport via ABC system n C161 periplasm, encoded by ECW_m1024.
- H2O [cytosol] + ATP [cytosol] + 1 2 dioctadecanoyl sn glycerol 3 phosphate [cytosol] → H+ [cytosol] + ADP [cytosol] + Phosphate [cytosol] + 1 2 dioctadecanoyl sn glycerol 3 phosphate [periplasm]. phosphatidate transport via ABC system n C180 periplasm, encoded by ECW_m1024.
- H2O [cytosol] + ATP [cytosol] + 1 2 dioctadec 11 enoyl sn glycerol 3 phosphate [cytosol] → H+ [cytosol] + ADP [cytosol] + Phosphate [cytosol] + 1 2 dioctadec 11 enoyl sn glycerol 3 phosphate [periplasm]. phosphatidate transport via ABC system n C181 periplasm, encoded by ECW_m1024.
- H+ [periplasm] + Phenylacetaldehyde [periplasm] ⇌ H+ [cytosol] + Phenylacetaldehyde [cytosol]. phenylacetaldehyde reversible transport via proton symport periplasm, no gene assigned.
- H2O [cytosol] + ATP [cytosol] + phosphatidylethanolamine didodecanoyl n C12 0 [cytosol] → H+ [cytosol] + ADP [cytosol] + Phosphate [cytosol] + phosphatidylethanolamine didodecanoyl n C12 0 [periplasm]. phosphatidylethanolamine transport via ABC system n C120 periplasm, encoded by ECW_m1024.
- H2O [cytosol] + ATP [cytosol] + phosphatidylethanolamine ditetradecanoyl n C14 0 [cytosol] → H+ [cytosol] + ADP [cytosol] + Phosphate [cytosol] + phosphatidylethanolamine ditetradecanoyl n C14 0 [periplasm]. phosphatidylethanolamine transport via ABC system n C140 periplasm, encoded by ECW_m1024.
- H2O [cytosol] + ATP [cytosol] + phosphatidylethanolamine ditetradec 7 enoyl n C14 1 [cytosol] → H+ [cytosol] + ADP [cytosol] + Phosphate [cytosol] + phosphatidylethanolamine ditetradec 7 enoyl n C14 1 [periplasm]. phosphatidylethanolamine transport via ABC system n C141 periplasm, encoded by ECW_m1024.
- H2O [cytosol] + ATP [cytosol] + phosphatidylethanolamine dihexadecanoyl n C16 0 [cytosol] → H+ [cytosol] + ADP [cytosol] + Phosphate [cytosol] + phosphatidylethanolamine dihexadecanoyl n C16 0 [periplasm]. phosphatidylethanolamine transport via ABC system n C160 periplasm, encoded by ECW_m1024.
- H2O [cytosol] + ATP [cytosol] + phosphatidylethanolamine dihexadec 9enoyl n C16 1 [cytosol] → H+ [cytosol] + ADP [cytosol] + Phosphate [cytosol] + phosphatidylethanolamine dihexadec 9enoyl n C16 1 [periplasm]. phosphatidylethanolamine transport via ABC system n C161 periplasm, encoded by ECW_m1024.
- H2O [cytosol] + ATP [cytosol] + phosphatidylethanolamine dioctadecanoyl n C18 0 [cytosol] → H+ [cytosol] + ADP [cytosol] + Phosphate [cytosol] + phosphatidylethanolamine dioctadecanoyl n C18 0 [periplasm]. phosphatidylethanolamine transport via ABC system n C180 periplasm, encoded by ECW_m1024.
- H2O [cytosol] + ATP [cytosol] + phosphatidylethanolamine dioctadec 11 enoyl n C18 1 [cytosol] → H+ [cytosol] + ADP [cytosol] + Phosphate [cytosol] + phosphatidylethanolamine dioctadec 11 enoyl n C18 1 [periplasm]. phosphatidylethanolamine transport via ABC system n C181 periplasm, encoded by ECW_m1024.
- H2O [cytosol] + ATP [cytosol] + Phosphatidylglycerol didodecanoyl n C12 0 [cytosol] → H+ [cytosol] + ADP [cytosol] + Phosphate [cytosol] + Phosphatidylglycerol didodecanoyl n C12 0 [periplasm]. phosphatidylglycerol transport via ABC system n C120 periplasm, encoded by ECW_m1024.
- H2O [cytosol] + ATP [cytosol] + Phosphatidylglycerol ditetradecanoyl n C14 0 [cytosol] → H+ [cytosol] + ADP [cytosol] + Phosphate [cytosol] + Phosphatidylglycerol ditetradecanoyl n C14 0 [periplasm]. phosphatidylglycerol transport via ABC system n C140 periplasm, encoded by ECW_m1024.
- H2O [cytosol] + ATP [cytosol] + Phosphatidylglycerol ditetradec 7 enoyl n C14 1 [cytosol] → H+ [cytosol] + ADP [cytosol] + Phosphate [cytosol] + Phosphatidylglycerol ditetradec 7 enoyl n C14 1 [periplasm]. phosphatidylglycerol transport via ABC system n C141 periplasm, encoded by ECW_m1024.
- H2O [cytosol] + ATP [cytosol] + Phosphatidylglycerol dihexadecanoyl n C16 0 [cytosol] → H+ [cytosol] + ADP [cytosol] + Phosphate [cytosol] + Phosphatidylglycerol dihexadecanoyl n C16 0 [periplasm]. phosphatidylglycerol transport via ABC system n C160 periplasm, encoded by ECW_m1024.
- H2O [cytosol] + ATP [cytosol] + Phosphatidylglycerol dihexadec 9 enoyl n C16 1 [cytosol] → H+ [cytosol] + ADP [cytosol] + Phosphate [cytosol] + Phosphatidylglycerol dihexadec 9 enoyl n C16 1 [periplasm]. phosphatidylglycerol transport via ABC system n C161 periplasm, encoded by ECW_m1024.
- H2O [cytosol] + ATP [cytosol] + Phosphatidylglycerol dioctadecanoyl n C18 0 [cytosol] → H+ [cytosol] + ADP [cytosol] + Phosphate [cytosol] + Phosphatidylglycerol dioctadecanoyl n C18 0 [periplasm]. phosphatidylglycerol transport via ABC system n C180 periplasm, encoded by ECW_m1024.
- H2O [cytosol] + ATP [cytosol] + Phosphatidylglycerol dioctadec 11 enoyl n C18 1 [cytosol] → H+ [cytosol] + ADP [cytosol] + Phosphate [cytosol] + Phosphatidylglycerol dioctadec 11 enoyl n C18 1 [periplasm]. phosphatidylglycerol transport via ABC system n C181 periplasm, encoded by ECW_m1024.
- H2O [cytosol] + ATP [cytosol] + Phosphatidylglycerophosphate didodecanoyl n C12 0 [cytosol] → H+ [cytosol] + ADP [cytosol] + Phosphate [cytosol] + Phosphatidylglycerophosphate didodecanoyl n C12 0 [periplasm]. phosphatidylglycerophosphate transport via ABC system n C120 periplasm, encoded by ECW_m1024.
- H2O [cytosol] + ATP [cytosol] + Phosphatidylglycerophosphate ditetradecanoyl n C14 0 [cytosol] → H+ [cytosol] + ADP [cytosol] + Phosphate [cytosol] + Phosphatidylglycerophosphate ditetradecanoyl n C14 0 [periplasm]. phosphatidylglycerophosphate transport via ABC system n C140 periplasm, encoded by ECW_m1024.
- H2O [cytosol] + ATP [cytosol] + Phosphatidylglycerophosphate ditetradec 7 enoyl n C14 1 [cytosol] → H+ [cytosol] + ADP [cytosol] + Phosphate [cytosol] + Phosphatidylglycerophosphate ditetradec 7 enoyl n C14 1 [periplasm]. phosphatidylglycerophosphate transport via ABC system n C141 periplasm, encoded by ECW_m1024.
- H2O [cytosol] + ATP [cytosol] + Phosphatidylglycerophosphate dihexadecanoyl n C16 0 [cytosol] → H+ [cytosol] + ADP [cytosol] + Phosphate [cytosol] + Phosphatidylglycerophosphate dihexadecanoyl n C16 0 [periplasm]. phosphatidylglycerophosphate transport via ABC system n C160 periplasm, encoded by ECW_m1024.
- H2O [cytosol] + ATP [cytosol] + Phosphatidylglycerophosphate dihexadec 9 enoyl n C16 1 [cytosol] → H+ [cytosol] + ADP [cytosol] + Phosphate [cytosol] + Phosphatidylglycerophosphate dihexadec 9 enoyl n C16 1 [periplasm]. phosphatidylglycerophosphate transport via ABC system n C161 periplasm, encoded by ECW_m1024.
- H2O [cytosol] + ATP [cytosol] + Phosphatidylglycerophosphate dioctadecanoyl n C18 0 [cytosol] → H+ [cytosol] + ADP [cytosol] + Phosphate [cytosol] + Phosphatidylglycerophosphate dioctadecanoyl n C18 0 [periplasm]. phosphatidylglycerophosphate transport via ABC system n C180 periplasm, encoded by ECW_m1024.
- H2O [cytosol] + ATP [cytosol] + Phosphatidylglycerophosphate dioctadec 11 enoyl n C18 1 [cytosol] → H+ [cytosol] + ADP [cytosol] + Phosphate [cytosol] + Phosphatidylglycerophosphate dioctadec 11 enoyl n C18 1 [periplasm]. phosphatidylglycerophosphate transport via ABC system n C181 periplasm, encoded by ECW_m1024.
- H2O [cytosol] + ATP [cytosol] + Protoheme [cytosol] → H+ [cytosol] + ADP [cytosol] + Phosphate [cytosol] + Protoheme [periplasm]. protoheme transport via ABC system periplasm (EC 3.6.3.41), encoded by ECW_m2401 and ECW_m2400 and ECW_m2399.
- H+ [periplasm] + L_Phenylalanine [periplasm] ⇌ H+ [cytosol] + L_Phenylalanine [cytosol]. L phenylalanine reversible transport via proton symport periplasm, encoded by ECW_m0628 or ECW_m0109.
- Sodium [periplasm] + R Pantothenate [periplasm] → Sodium [cytosol] + R Pantothenate [cytosol]. Pantothenate sodium symporter periplasm, encoded by ECW_m3524.
- Propanal [cytosol] ⇌ Propanal [periplasm]. propanal transport via channel periplasm, no gene assigned.
- Sodium [periplasm] + Propionate n C3 0 [periplasm] → Sodium [cytosol] + Propionate n C3 0 [cytosol]. NaPropionate symporter periplasm, encoded by ECW_m1126.
- H+ [periplasm] + Phenylpropanoate [periplasm] ⇌ H+ [cytosol] + Phenylpropanoate [cytosol]. 3 phenylpropionate transport via proton symport reversible periplasm, encoded by ECW_m2762.
- H2O [cytosol] + ATP [cytosol] + L_Proline [periplasm] → H+ [cytosol] + ADP [cytosol] + Phosphate [cytosol] + L_Proline [cytosol]. L proline transport via ABC system periplasm, encoded by ECW_m2874 and ECW_m2875 and ECW_m2876.
- H+ [periplasm] + L_Proline [periplasm] ⇌ H+ [cytosol] + L_Proline [cytosol]. L proline reversible transport via proton symport periplasm, encoded by ECW_m4471.
- H2O [cytosol] + ATP [cytosol] + L_Prolinylglycine [periplasm] → H+ [cytosol] + ADP [cytosol] + Phosphate [cytosol] + L_Prolinylglycine [cytosol]. L Prolinylglycine Pro Gly transport via ABC system periplasm, encoded by ECW_m3810 and ECW_m3809 and ECW_m3808 and ECW_m3807 and ECW_m3806.
- Sodium [periplasm] + L_Proline [periplasm] → Sodium [cytosol] + L_Proline [cytosol]. NaProline L symporter periplasm, encoded by ECW_m1126.
- H+ [periplasm] + psicoselysine [periplasm] → H+ [cytosol] + psicoselysine [cytosol]. psicoselysine transport via proton symport periplasm, encoded by ECW_m3626.
- H2O [cytosol] + ATP [cytosol] + Putrescine [periplasm] → H+ [cytosol] + ADP [cytosol] + Phosphate [cytosol] + Putrescine [cytosol]. putrescine transport via ABC system periplasm (EC 3.6.3.31), encoded by (ECW_m1568 and ECW_m1569 and ECW_m1570 and ECW_m1571) or (ECW_m0962 and ECW_m0963 and ECW_m0964 and ECW_m0965) or (ECW_m1234 and ECW_m1233 and ECW_m1232 and ECW_m1231).
- Ornithine [cytosol] + Putrescine [periplasm] ⇌ Putrescine [cytosol] + Ornithine [periplasm]. putrescineornithine antiporter periplasm, encoded by ECW_m0742.
- Ornithine [cytosol] + L_Arginine [periplasm] ⇌ L_Arginine [cytosol] + Ornithine [periplasm]. arginineornithine antiporter periplasm, encoded by ECW_m1770.
- Agmatine [cytosol] + L_Arginine [periplasm] ⇌ Agmatine [periplasm] + L_Arginine [cytosol]. Arginineagmatine antiport periplasm, encoded by ECW_m4475.
- H+ [periplasm] + L_Arginine [cytosol] → H+ [cytosol] + L_Arginine [periplasm]. L arginine transport out via proton antiport cytoplasm to periplasm, encoded by ECW_m3178.
- H2O [cytosol] + ATP [cytosol] + L_Arginine [periplasm] → H+ [cytosol] + ADP [cytosol] + Phosphate [cytosol] + L_Arginine [cytosol]. L arginine transport via ABC system periplasm (EC 3.6.3.21), encoded by (ECW_m2499 and ECW_m2496 and ECW_m2495 and ECW_m2497) or (ECW_m0971 and ECW_m0968 and ECW_m0969 and ECW_m0972 and ECW_m0970).
- H2O [cytosol] + ATP [cytosol] + Ornithine [periplasm] → H+ [cytosol] + ADP [cytosol] + Phosphate [cytosol] + Ornithine [cytosol]. ornithine transport via ABC system periplasm (EC 3.6.3.21), encoded by ECW_m2499 and ECW_m2496 and ECW_m2495 and ECW_m2497.
- H+ [periplasm] + Putrescine [periplasm] → H+ [cytosol] + Putrescine [cytosol]. putrescine transport in via proton symport, encoded by ECW_m1392 or ECW_m0742.
- H2O [cytosol] + ATP [cytosol] + D_Ribose [periplasm] → H+ [cytosol] + ADP [cytosol] + Phosphate [cytosol] + D_Ribose [cytosol]. D ribose transport via ABC system periplasm (EC 3.6.3.17), encoded by ECW_m4592 and ECW_m4589 and ECW_m4590 and ECW_m4591.
- H+ [periplasm] + L_Rhamnose [periplasm] → H+ [cytosol] + L_Rhamnose [cytosol]. L rhamnose transport via proton symport periplasm, encoded by ECW_m4216.
- Phosphoenolpyruvate [cytosol] + Salicin [periplasm] → Pyruvate [cytosol] + Salicin 6 phosphate [cytosol]. Salicin transport via PEPPyr periplasm, encoded by ECW_m1664 and ECW_m1665 and ECW_m1666.
- Phosphoenolpyruvate [cytosol] + D_Sorbitol [periplasm] → Pyruvate [cytosol] + D Sorbitol 6 phosphate [cytosol]. D sorbitol transport via PEPPyr PTS periplasm, encoded by ECW_m2644 and ECW_m2645 and ECW_m2901 and ECW_m2903 and ECW_m2902.
- H+ [periplasm] + L_Serine [periplasm] ⇌ H+ [cytosol] + L_Serine [cytosol]. L serine reversible transport via proton symport periplasm, encoded by ECW_m3006 or ECW_m3385.
- Sodium [periplasm] + L_Serine [periplasm] → Sodium [cytosol] + L_Serine [cytosol]. L serine via sodium symport periplasm, encoded by ECW_m3356.
- H+ [periplasm] + Shikimate [periplasm] → H+ [cytosol] + Shikimate [cytosol]. shikimate transport in via proton symport periplasm, encoded by ECW_m2153.
- H2O [cytosol] + ATP [cytosol] + Spermidine [periplasm] → H+ [cytosol] + ADP [cytosol] + Phosphate [cytosol] + Spermidine [cytosol]. spermidine transport via ABC system periplasm (EC 3.6.3.31), encoded by (ECW_m1234 and ECW_m1233 and ECW_m1232 and ECW_m1231) or (ECW_m1568 and ECW_m1569 and ECW_m1570 and ECW_m1571).
- Phosphoenolpyruvate [cytosol] + Sucrose [periplasm] → Pyruvate [cytosol] + Sucrose 6 phosphate [cytosol]. sucrose transport via PEPPyr periplasm, encoded by ECW_m2646 and ECW_m2657 and ECW_m2644 and ECW_m2645.
- H2O [cytosol] + ATP [cytosol] + sulfoacetate [periplasm] → H+ [cytosol] + ADP [cytosol] + Phosphate [cytosol] + sulfoacetate [cytosol]. sulfoacetate transport via ABC system periplasm, encoded by ECW_m1046 and ECW_m1043 and ECW_m1044.
- H2O [cytosol] + ATP [cytosol] + Taurine [periplasm] → H+ [cytosol] + ADP [cytosol] + Phosphate [cytosol] + Taurine [cytosol]. taurine transport via ABC system periplasm (EC 3.6.3.36), encoded by ECW_m0439 and ECW_m0440 and ECW_m0441.
- protein disulfide isomerase II oxidized [periplasm] + fused thiol disulfide interchange protein reduced [cytosol] → protein disulfide isomerase II reduced [periplasm] + fused thiol disulfide interchange protein oxidized [cytosol]. thioldisulfide reductase DsbC, encoded by ECW_m3146 and ECW_m4497.
- fused thiol disulfide interchange protein reduced [cytosol] + periplasmic disulfide isomerase/thiol disulphide oxidase oxidized [periplasm] → fused thiol disulfide interchange protein oxidized [cytosol] + periplasmic disulfide isomerase/thiol disulphide oxidase reduced [periplasm]. thioldisulfide reductase DsbG, encoded by ECW_m4497 and ECW_m0660.
- H2O [cytosol] + ATP [cytosol] + Thiamin [periplasm] → H+ [cytosol] + ADP [cytosol] + Phosphate [cytosol] + Thiamin [cytosol]. thiamine transport via ABC system periplasm, encoded by ECW_m0066 and ECW_m0065 and ECW_m0064.
- H+ [periplasm] + Thymidine [periplasm] → H+ [cytosol] + Thymidine [cytosol]. thymidine transport in via proton symport periplasm, encoded by ECW_m3222 or ECW_m2625.
- H+ [periplasm] + Thymine [cytosol] → H+ [cytosol] + Thymine [periplasm]. thymine transport out via proton antiport periplasm, no gene assigned.
- Phosphoenolpyruvate [cytosol] + Trehalose [periplasm] → Pyruvate [cytosol] + alpha alpha' Trehalose 6 phosphate [cytosol]. trehalose transport via PEPPyr PTS periplasm (EC 2.7.1.69), encoded by ECW_m2646 and ECW_m2644 and ECW_m2645 and ECW_m4601.
- H+ [periplasm] + L_Tryptophan [periplasm] ⇌ H+ [cytosol] + L_Tryptophan [cytosol]. L tryptophan reversible transport via proton symport periplasm, encoded by ECW_m0109 or ECW_m3431 or ECW_m4008.
- H+ [periplasm] + L_Tyrosine [periplasm] ⇌ H+ [cytosol] + L_Tyrosine [cytosol]. L tyrosine reversible transport via proton symport periplasm, encoded by ECW_m2081 or ECW_m0109 or ECW_m0628.
- H+ [periplasm] + Uracil [periplasm] → H+ [cytosol] + Uracil [cytosol]. uracil transport in via proton symport periplasm, encoded by ECW_m2720.
- H+ [periplasm] + Uracil [periplasm] ⇌ H+ [cytosol] + Uracil [cytosol]. uracil transport in via proton symport reversible periplasm, encoded by ECW_m1116.
- Urea [periplasm] ⇌ Urea [cytosol]. Urea transport via facilitate diffusion periplasm, encoded by ECW_m4279.
- H+ [periplasm] + Uridine [periplasm] → H+ [cytosol] + Uridine [cytosol]. uridine transport in via proton symport periplasm, encoded by ECW_m3222 or ECW_m2625.
- H2O [cytosol] + ATP [cytosol] + L_Valine [periplasm] → H+ [cytosol] + ADP [cytosol] + Phosphate [cytosol] + L_Valine [cytosol]. L valine transport via ABC system periplasm, encoded by ECW_m3713 and ECW_m3714 and ECW_m3716 and ECW_m3721 and ECW_m3715.
- H+ [periplasm] + L_Valine [periplasm] ⇌ H+ [cytosol] + L_Valine [cytosol]. L valine reversible transport via proton symport periplasm, encoded by ECW_m0470.
- H+ [periplasm] + Xanthine [periplasm] → H+ [cytosol] + Xanthine [cytosol]. xanthine transport in via proton symport periplasm, encoded by ECW_m3931.
- Xanthine [periplasm] ⇌ Xanthine [cytosol]. xanthine reversible transport periplasm, no gene assigned.
- H2O [cytosol] + ATP [cytosol] + D_Xylose [periplasm] → H+ [cytosol] + ADP [cytosol] + Phosphate [cytosol] + D_Xylose [cytosol]. D xylose transport via ABC system periplasm, encoded by ECW_m3840 and ECW_m3841 and ECW_m3842.
- H+ [periplasm] + D_Xylose [periplasm] → H+ [cytosol] + D_Xylose [cytosol]. D xylose transport in via proton symport periplasm, encoded by ECW_m4394.
- H+ [periplasm] + L_Xylulose [periplasm] → H+ [cytosol] + L_Xylulose [cytosol]. L xylulose transport in via proton symport periplasm, encoded by ECW_m3851 and ECW_m3852 and ECW_m3853.
- 3 Methyl 2 oxobutanoate [periplasm] ⇌ 3 Methyl 2 oxobutanoate [cytosol]. Ketovalerate reversible transport periplasm, no gene assigned.
- H2O [cytosol] + ATP [cytosol] + L_Arabinose [periplasm] → H+ [cytosol] + ADP [cytosol] + Phosphate [cytosol] + L_Arabinose [cytosol]. L arabinose transport via ABC system periplasm (EC 3.6.3.17), encoded by ECW_m2075 and ECW_m2074 and ECW_m2073.
- H+ [periplasm] + L_Arabinose [periplasm] ⇌ H+ [cytosol] + L_Arabinose [cytosol]. L arabinose transport via proton symport periplasm, encoded by ECW_m3086.
- H+ [periplasm] + L_Arabinose [cytosol] → H+ [cytosol] + L_Arabinose [periplasm]. L arabinose transport via proton antiport periplasm, encoded by ECW_m1657.
- H+ [periplasm] + 1 5 Diaminopentane [cytosol] + L_Lysine [periplasm] → H+ [cytosol] + L_Lysine [cytosol] + 1 5 Diaminopentane [periplasm]. LysineCadaverine antiporter periplasm, encoded by ECW_m4493.
- H+ [periplasm] + L_Lysine [cytosol] → H+ [cytosol] + L_Lysine [periplasm]. L lysine transport out via proton antiport cytoplasm to periplasm, encoded by ECW_m3178.
- H2O [cytosol] + ATP [cytosol] + L_Lysine [periplasm] → H+ [cytosol] + ADP [cytosol] + Phosphate [cytosol] + L_Lysine [cytosol]. L lysine transport via ABC system periplasm (EC 3.6.3.21), encoded by ECW_m2499 and ECW_m2496 and ECW_m2495 and ECW_m2497.
- H+ [periplasm] + L_Lysine [periplasm] → H+ [cytosol] + L_Lysine [cytosol]. L lysine transport in via proton symport periplasm, encoded by ECW_m2357.
- H2O [cytosol] + ATP [cytosol] + D_Carnitine [periplasm] → H+ [cytosol] + ADP [cytosol] + Phosphate [cytosol] + D_Carnitine [cytosol]. D carnitine transport via ABC system periplasm, encoded by ECW_m2874 and ECW_m2875 and ECW_m2876.
- H+ [periplasm] + D_Carnitine [periplasm] ⇌ H+ [cytosol] + D_Carnitine [cytosol]. D carnitine outward transport H antiport, encoded by ECW_m4471.
- L_Carnitine [periplasm] + D_Carnitine [cytosol] → L_Carnitine [cytosol] + D_Carnitine [periplasm]. L carnitineD carnitine antiporter periplasm, encoded by ECW_m0040.
- H2O [cytosol] + ATP [cytosol] + L_Cysteine [cytosol] → H+ [cytosol] + ADP [cytosol] + Phosphate [cytosol] + L_Cysteine [periplasm]. L cysteine export via ABC system cytoplasm to periplasm (EC 3.6.3.21), encoded by ECW_m0996 and ECW_m0997.
- H2O [cytosol] + ATP [cytosol] + L_Cysteine [periplasm] → H+ [cytosol] + ADP [cytosol] + Phosphate [cytosol] + L_Cysteine [cytosol]. L cysteine uptake via ABC system periplasm (EC 3.6.3.21), no gene assigned.
- L_Cysteine [cytosol] → L_Cysteine [periplasm]. L cysteine export via facilitated transport, encoded by ECW_m2807 or ECW_m1668.
- H+ [periplasm] + Formate [periplasm] → H+ [cytosol] + Formate [cytosol]. formate transport via proton symport uptake only periplasm, encoded by ECW_m1014 or ECW_m2715.
- Formate [cytosol] → Formate [periplasm]. formate transport via diffusion cytoplasm to periplasm, encoded by ECW_m1014 or ECW_m2715.
- H2O [cytosol] + ATP [cytosol] + Reduced_glutathione [cytosol] → H+ [cytosol] + ADP [cytosol] + Phosphate [cytosol] + Reduced_glutathione [periplasm]. glutathione export via ABC system cytoplasm to periplasm, encoded by ECW_m0996 and ECW_m0997.
- H2O [cytosol] + ATP [cytosol] + Reduced_glutathione [periplasm] → H+ [cytosol] + ADP [cytosol] + Phosphate [cytosol] + Reduced_glutathione [cytosol]. Reduced glutathione via ABC system periplasm, encoded by ECW_m0887 and ECW_m0888 and ECW_m0889 and ECW_m0890.
- H+ [cytosol] + Indole [cytosol] → H+ [periplasm] + Indole [periplasm]. Indole transport via proton symport irreversible periplasm, encoded by ECW_m3531 and ECW_m3532.
- H+ [periplasm] + Indole [periplasm] ⇌ H+ [cytosol] + Indole [cytosol]. Indole transport via proton symport reversible periplasm, encoded by ECW_m3431.
- H+ [periplasm] + Lactose [cytosol] → H+ [cytosol] + Lactose [periplasm]. Lactose transport via proton aniport periplasm, encoded by ECW_m2371 or ECW_m0070 or ECW_m1657.
- H+ [periplasm] + Lactose [periplasm] ⇌ H+ [cytosol] + Lactose [cytosol]. Lactose transport via proton symport periplasm, encoded by ECW_m0421.
- H+ [periplasm] + Melibiose [periplasm] → H+ [cytosol] + Melibiose [cytosol]. melibiose transport in via symport periplasm, encoded by ECW_m4480.
- H+ [periplasm] + Melibiose [cytosol] → H+ [cytosol] + Melibiose [periplasm]. melibiose transport in via antiport periplasm, encoded by ECW_m1657.
- H2O [cytosol] + ATP [cytosol] + L_Threonine [periplasm] → H+ [cytosol] + ADP [cytosol] + Phosphate [cytosol] + L_Threonine [cytosol]. L threonine transport via ABC system periplasm, encoded by ECW_m3713 and ECW_m3714 and ECW_m3716 and ECW_m3721 and ECW_m3715.
- H+ [periplasm] + L_Threonine [cytosol] → H+ [cytosol] + L_Threonine [periplasm]. L threonine efflux transport via proton antiport periplasm, encoded by ECW_m0869 or ECW_m4125.
- H+ [periplasm] + L_Threonine [periplasm] ⇌ H+ [cytosol] + L_Threonine [cytosol]. L threonine reversible transport via proton symport periplasm, encoded by ECW_m3385.
- Sodium [periplasm] + L_Threonine [periplasm] → Sodium [cytosol] + L_Threonine [cytosol]. L threonine via sodium symport periplasm, encoded by ECW_m3356.